Path2Models BMID000000140269: Glycosaminoglycan degradation
Organism: Pongo abelii
18 reactions and 19 genes.
The model assigns no subsystems; reactions are grouped by the KEGG pathway of their KEGG reaction, so a group may be only a fragment of its pathway. Arrows are two-way because the pipeline did not curate directions.

- H2O + MNXM9303 <-> sulfate + MNXM9320 in the intracellular. L-iduronate-2-sulfate 2-sulfohydrolase (EC 3.1.6.13), encoded by IDS.
- H2O + MNXM9320 <-> α-L-iduronate + MNXM7898 in the intracellular. MNXR60522_i (EC 3.2.1.76), encoded by IDUA.
- H2O + MNXM7898 <-> sulfate + MNXM9283 in the intracellular. N-acetyl-D-galactosamine-4-sulfate 4-sulfohydrolase (EC 3.1.6.12), encoded by ARSB.
- H2O + MNXM9283 <-> N-Acetylgalactosamine + MNXM9321 in the intracellular. MNXR17586_i (EC 3.2.1.35), encoded by HYAL2 or HYAL1 or HYAL3 or LOC100458070 or SPAM1.
- H2O + MNXM7898 <-> MNXM9321 + N-Acetylgalactosamine 4-sulfate in the intracellular. MNXR60523_i (EC 3.2.1.35), encoded by HYAL2 or HYAL1 or HYAL3 or LOC100458070 or SPAM1.
- H2O + MNXM9281 <-> sulfate + MNXM9287 in the intracellular. MNXR17576_i (EC 3.10.1.1), encoded by SGSH.
- CoA + MNXM9324 <-> acetyl-CoA(4-) + MNXM9287 in the intracellular. acetyl_CoA_heparan_alpha_D_glucosaminide_N_acetyltransferase (EC 2.3.1.78), encoded by HGSNAT.
- H2O + MNXM7904 <-> sulfate + MNXM9280 in the intracellular. N-acetyl-D-glucosamine-6-sulfate 6-sulfohydrolase (EC 3.1.6.14), encoded by GNS.
- H2O + MNXM9280 <-> N-acetyl-D-galactosamine + MNXM9325 in the intracellular. R07809_c (EC 3.2.1.52), encoded by HEXB or HEXA.
- H2O + MNXM7904 <-> N-acetyl-D-galactosamine + MNXM9325 in the intracellular. R07810_c (EC 3.2.1.52), encoded by HEXB or HEXA.
- H2O + MNXM9267 <-> sulfate + MNXM9323 in the intracellular. L-iduronate-2-sulfate 2-sulfohydrolase (EC 3.1.6.13), encoded by IDS.
- H2O + MNXM9323 <-> α-L-iduronate + MNXM9281 in the intracellular. MNXR60521_i (EC 3.2.1.76), encoded by IDUA.
- H2O + MNXM9257 <-> sulfate + MNXM9338 in the intracellular. N-acetyl-D-galactosamine 6-sulfate 6-sulfohydrolase (EC 3.1.6.4), encoded by GALNS.
- H2O + MNXM9338 <-> MNXM7904 + D-galactopyranose in the intracellular. R07807_c (EC 3.2.1.23), encoded by GLB1.
- H2O + MNXM9322 <-> MNXM13374 + sulfate in the intracellular. N-acetyl-D-glucosamine-6-sulfate 6-sulfohydrolase (EC 3.1.6.14), encoded by GNS.
- H2O + MNXM9324 <-> N-acetyl-D-glucosamine + MNXM9329 in the intracellular. R07816_c (EC 3.2.1.50), encoded by NAGLU.
- H2O + MNXM9339 <-> D-glucopyranuronate + MNXM9322 in the intracellular. MNXR17580_i (EC 3.2.1.31), encoded by GUSB or GUSB.
- H2O + Heparan sulfate <-> MNXM9267 + Heparan sulfate in the intracellular. MNXR36465_i (EC 3.2.1.-, 3.2.1.166), encoded by HPSE2 or HPSE.